Valine, leucine and isoleucine biosynthesis in Bifidobacterium dentium ATCC 27678
Subsystem of 473819.7 (emmamglass/ProbioticsAndWomensHealth), a genome-scale metabolic model of Bifidobacterium dentium ATCC 27678. It holds 17 reactions and 12 genes.
The model file names no subsystems; reactions are grouped by the subsystem or pathway that their identifiers have in BiGG, VMH, KEGG or MetaCyc, so a group may be only a fragment of its pathway.
Gene identifiers with a prefix, such as bdn:BBDE_0712, appear to be sequence matches in KEGG and can belong to other species.

1. Dihydroxy-Acid Dehydratase, EC 4.2.1.9
   2,3-Dihydroxy-3-methylvalerate -> 3MOP + H2O  (cytosol)
   Genes: bdn:BBDE_0712

2. Valine--Pyruvate Aminotransferase, EC 2.6.1.66
   L-Valine + Pyruvate <-> L-Alanine + 3-Methyl-2-oxobutanoate  (cytosol)
   Genes: bde:BDP_1143 or bado:BBMN23_1096

3. 2-Isopropylmalate Synthase, EC 2.3.3.13, 4.1.3.12
   H2O + Acetyl-CoA + 3-Methyl-2-oxobutanoate -> CoA + H+ + 2-Isopropylmalate  (cytosol)
   Genes: bde:BDP_0235

4. Isopropylmalate Isomerase, EC 4.2.1.33
   2-Isopropylmalate <-> 2-Isopropylmaleate + H2O  (cytosol)
   Genes: bde:BDP_0268 or bde:BDP_0269

5. Isopropylmalate Isomerase, EC 4.2.1.33
   3-Isopropylmalate <-> H2O + 2-Isopropylmaleate  (cytosol)
   Genes: bde:BDP_0268 or bde:BDP_0269

6. (R)-2-Methylmalate Hydro-Lyase, EC 4.2.1.35
   D-Citramalate <-> H2O + Citraconate  (cytosol)
   Genes: bde:BDP_0268 or bde:BDP_0269

7. 2-methylmaleate hydratase
   Citraconate + H2O <-> D-erythro-3-Methylmalate  (cytosol)
   Genes: bde:BDP_0268 or bde:BDP_0269

8. (2R,3S)-3-methylmalate:NAD+ oxidoreductase, EC 1.1.1.85
   NAD + D-erythro-3-Methylmalate -> NADH + CO2 + 2-Oxobutyrate  (cytosol)
   Genes: bde:BDP_1805

9. Acetolactate Synthase, EC 2.2.1.6
   Pyruvate + H+ + 2-Oxobutyrate <-> CO2 + 2-Aceto-2-hydroxybutanoate  (cytosol)
   Genes: bde:BDP_0318 or bde:BDP_2270 or bde:BDP_0319

10. (S)-2-Aceto-2-hydroxybutanoate:NADP+ oxidoreductase (isomerizing), EC 1.1.1.86, 5.4.99.3
   2-Aceto-2-hydroxybutanoate <-> (R)-3-Hydroxy-3-methyl-2-oxopentanoate  (cytosol)
   Genes: bde:BDP_0119 or bde:BDP_0118

11. (R)-2,3-Dihydroxy-3-methylpentanoate:NADP+ oxidoreductase, EC 1.1.1.86
   NADP + 2,3-Dihydroxy-3-methylvalerate <-> NADPH + H+ + (R)-3-Hydroxy-3-methyl-2-oxopentanoate  (cytosol)
   Genes: bde:BDP_0119 or bde:BDP_0118

12. (S)-2-acetolactate pyruvate-lyase (carboxylating), EC 2.2.1.6, 4.1.3.18
   2 Pyruvate + H+ -> CO2 + (2S)-2-hydroxy-2-methyl-3-oxobutanoate  (cytosol)
   Genes: bde:BDP_0318 or bde:BDP_2270 or bde:BDP_0319

13. (R)-2,3-Dihydroxy-3-methylbutanoate:NADP+ oxidoreductase (isomerizing), EC 1.1.1.86
   NADPH + H+ + (2S)-2-hydroxy-2-methyl-3-oxobutanoate <-> NADP + (2R)-2,3-dihydroxy-3-methylbutanoate  (cytosol)
   Genes: bde:BDP_0119 or bde:BDP_0118

14. (R)-2,3-Dihydroxy-3-methylbutanoate hydro-lyase, EC 4.2.1.9
   (2R)-2,3-dihydroxy-3-methylbutanoate -> 3-Methyl-2-oxobutanoate + H2O  (cytosol)
   Genes: bdn:BBDE_0712

15. (S)-2-Acetolactate methylmutase, EC 1.1.1.86, 5.4.99.3
   (2S)-2-hydroxy-2-methyl-3-oxobutanoate <-> 2-Oxo-3-hydroxyisovalerate  (cytosol)
   Genes: bde:BDP_0119 or bde:BDP_0118

16. (R)-2,3-Dihydroxy-3-methylbutanoate:NADP+ oxidoreductase, EC 1.1.1.86
   NADP + 2,3-Dihydroxy-isovalerate <-> NADPH + H+ + 2-Oxo-3-hydroxyisovalerate  (cytosol)
   Genes: bde:BDP_0119 or bde:BDP_0118

17. (2R,3S)-3-isopropylmalate:NAD+ oxidoreductase, EC 1.1.1.85
   NAD + 3-Isopropylmalate <-> 2-isopropyl-3-oxosuccinate + NADH + H+  (cytosol)
   Genes: bde:BDP_1805